One subsystem of phaeogem Ectocarpus sp2 MALE, a genome-scale metabolic model of Ectocarpus: 3 reactions and 4 genes.

1. Xylitol:NADP+ 4-oxidoreductase (L-xylulose-forming)
   xylitol + NADP+ <=> L-xylulose + NADPH + H+  (cytosol)
   Genes: (Ecto_sp2_M_contig5077_11508_1) or (Ecto_sp2_M_contig4053_10008_1 and Ecto_sp2_M_contig2362_6586_1) or (Ecto_sp2_M_contig4053_10008_1) or (Ecto_sp2_M_contig2362_6586_1) or (Ecto_sp2_M_contig4053_10008_1 and Ecto_sp2_M_contig5077_11508_1 and Ecto_sp2_M_contig2362_6586_1)

2. RXN-14693
   D-glucopyranuronate <=> aldehydo-D-glucuronate  (cytosol)

3. L-Gulonate:NADP+ 6-oxidoreductase
   aldehydo-D-glucuronate + NADPH + H+ => L-gulonate + NADP+  (cytosol)
   Genes: Ecto_sp2_M_contig5307_11843_1

Genes: Ecto_sp2_M_contig5307_11843_1, Ecto_sp2_M_contig5077_11508_1, Ecto_sp2_M_contig4053_10008_1, Ecto_sp2_M_contig2362_6586_1

Subsystem: D-glucuronate degradation I